Organism: Saccharomyces cerevisiae S288C
Source: YMDB

Reactions of these enzymes among the pathway's metabolites:
1. PA(14:1(11Z)/16:1(11Z)) + Hydrogen Ion + Cytidine triphosphate => Pyrophosphate + CDP-DG(14:1(11Z)/16:1(11Z)); enzyme: Phosphatidate cytidylyltransferase (CDS1), Phosphatidate cytidylyltransferase, mitochondrial (TAM41)
2. CDP-DG(14:1(11Z)/16:1(11Z)) + Glycerol 3-phosphate => PGP(14:1(11Z)/16:1(11Z)) + Hydrogen Ion + Cytidine monophosphate; enzyme: CDP-diacylglycerol--glycerol-3-phosphate 3-phosphatidyltransferase (PGS1)
3. PGP(14:1(11Z)/16:1(11Z)) + Water => Phosphate + PG(14:1(11Z)/16:1(11Z)); enzyme: Phosphatidylglycerophosphatase GEP4, mitochondrial (GEP4)
4. PG(14:1(11Z)/16:1(11Z)) + CDP-DG(18:0/18:0) => Cytidine monophosphate + Hydrogen Ion + CL(14:1(11Z)/16:1(11Z)/18:0/18:0); enzyme: Cardiolipin synthase (CRD1)
5. CL(14:1(11Z)/16:1(11Z)/18:0/18:0) => 1-MLCL(0:0/16:0/16:0/16:0); enzyme: Cld1p (N1P9W4)
6. 2-MLCL(16:0/16:0/16:0/0:0) => CL(14:1(11Z)/16:1(11Z)/18:0/18:0); enzyme: Taz1p (N1NWI7)

Proteins:
Probable 1-acyl-sn-glycerol-3-phosphate acyltransferase (SLC1, YDL052C, P33333); Glycerol-3-phosphate O-acyltransferase 1 (GPT1, YBL011W, P32784); Glycerol-3-phosphate O-acyltransferase 2 (GPT2, YKR067W, P36148); Lysophospholipid acyltransferase (ALE1, YOR175C, Q08548); CDP-diacylglycerol--glycerol-3-phosphate 3-phosphatidyltransferase (PGS1, YCL004W, P25578); Phosphatidate cytidylyltransferase (CDS1, YBR029C, P38221); Cardiolipin synthase (CRD1, YDL142C, Q07560); Lipase 5 (TGL5, YOR081C, Q12043); Lipase 4 (TGL4, YKR089C, P36165); Phosphatidylglycerophosphatase GEP4, mitochondrial (GEP4, YHR100C, P38812); Taz1p (N1NWI7); Cld1p (N1P9W4); Mitochondrial distribution and morphology protein 35 (MDM35, YKL053C-A, O60200); Mitochondrial distribution and morphology protein 10 (MDM10, YAL010C, P18409); Maintenance of mitochondrial morphology protein 1 (MMM1, YLL006W, P41800); Mitochondrial distribution and morphology protein 34 (MDM34, YGL219C, P53083); Phosphatidate cytidylyltransferase, mitochondrial (TAM41, YGR046W, P53230); Protein UPS1, mitochondrial (UPS1, YLR193C, Q05776); Lysophosphatidic acid:oleoyl-CoA acyltransferase 1 (LOA1, YPR139C, Q06508); Mitochondrial distribution and morphology protein 12 (MDM12, YOL009C, Q92328)

Metabolites:
Coenzyme A; Glycerol 3-phosphate; Pyrophosphate; LPA(16:0/0:0); Cytidine triphosphate; Palmityl-CoA; Dihydroxyacetone phosphate; Cytidine monophosphate; NADPH; NADP; hexadec-2-enoyl-CoA; palmitoyl-CoA; hydron; water; phosphate; PA(16:0/16:1(9Z)); CL(14:1(11Z)/16:1(11Z)/18:0/18:0); 1-MLCL(0:0/16:0/16:0/16:0); 2-MLCL(16:0/16:0/16:0/0:0); CDP-DG(14:1(11Z)/16:1(11Z)); CDP-DG(18:0/18:0); PA(14:1(11Z)/16:1(11Z)); PGP(14:1(11Z)/16:1(11Z)); PG(14:1(11Z)/16:1(11Z)); Glycerone phosphate

Pathway: Cardiolipin Biosynthesis CL(14:1(11Z)/16:1(11Z)/18:0/18:0) (PW010097)